Pathway: Nucleotide excision repair - Bordetella parapertussis Bpp5
KEGG pathway bpar03420
Organism: Bordetella parapertussis Bpp5 (Prokaryotes > Bacteria > Betaproteobacteria > Bordetella)
The steps and any description are KEGG's general ones. This genome's genes are matched to them by orthology.
Only part of this genome's gene assignments is listed here.
Class: Genetic Information Processing > Replication and repair

Nucleotide excision repair (NER) is a mechanism to recognize and repair bulky DNA damage caused by compounds, environmental carcinogens, and exposure to UV-light. In humans hereditary defects in the NER pathway are linked to at least three diseases: xeroderma pigmentosum (XP), Cockayne syndrome (CS), and trichothiodystrophy (TTD). The repair of damaged DNA involves at least 30 polypeptides within two different sub-pathways of NER known as transcription-coupled repair (TCR-NER) and global genome repair (GGR-NER). TCR refers to the expedited repair of lesions located in the actively transcribed strand of genes by RNA polymerase II (RNAP II). In GGR-NER the first step of damage recognition involves XPC-hHR23B complex together with XPE complex (in prokaryotes, uvrAB complex). The following steps of GGR-NER and TCR-NER are similar.

Genes
- ligA (BN117_3317): DNA ligase (NAD+) [K01972; EC 6.5.1.2]
- polA (BN117_2992): DNA polymerase I [K02335; EC 2.7.7.7]
- BN117_1513: ATP-dependent DNA helicase UvrD/PcrA/SRS2 [K03657; EC 5.6.2.4]
- uvrD (BN117_2058): ATP-dependent DNA helicase UvrD/PcrA/SRS2 [K03657; EC 5.6.2.4]
- uvrA (BN117_0075): excinuclease ABC subunit A [K03701]
- uvrA2 (BN117_1068): excinuclease ABC subunit A [K03701]
- uvrB (BN117_2151): excinuclease ABC subunit B [K03702]
- uvrC (BN117_3095): excinuclease ABC subunit C [K03703]
- mfd (BN117_3331): transcription-repair coupling factor (superfamily II helicase) [K03723; EC 5.6.2.4]
